Phenylalanine metabolism in Saccharomyces cerevisiae S288C
Subsystem of tarmod2 (hongzhonglu/AlphaGEM), a genome-scale metabolic model of Saccharomyces cerevisiae S288C. It holds 8 reactions and 25 genes.

- H+ + NADH + phenylacetaldehyde => 2-phenylethanol + NAD in the mitochondrion. aldehyde dehydrogenase (2-phenylethanol, NAD) (EC 1.1.1.1), encoded by unknown gene. PMID 12499363.
- H+ + keto-phenylpyruvate => carbon dioxide + phenylacetaldehyde in the cytosol. phenylpyruvate decarboxylase (EC 4.1.1.43), encoded by Q59MU3. PMID 12902239. MetaNetX ID curated (PR #220)
- H+ + NADH + phenylacetaldehyde => 2-phenylethanol + NAD in the cytosol. aldehyde dehydrogenase (2-phenylethanol, NAD) (EC 1.1.1.-, 1.1.1.1, 1.1.1.284), encoded by A0A1D8PS45 or Q5A1B1 or A0A1D8PSF7 or A0A1D8PSE7 or A0A1D8PH67 or A0A1D8PQE3 or A0A1D8PIM0 or A0A1D8PP43 or O94038 or A0A1D8PIM0 or A0A1D8PU61 or A0A1D8PSF7 or A0A1D8PNH7. PMID 12702265.
- H+ + NADPH + phenylacetaldehyde => 2-phenylethanol + NADP(+) in the cytosol. aldehyde dehydrogenase (2-phenylethanol, NADP) (EC 1.1.1.2), encoded by A0A1D8PIM0 or A0A1D8PS45 or Q5A1B1 or A0A1D8PSF7 or A0A1D8PSE7 or A0A1D8PH67 or A0A1D8PQE3 or Q5AC33 or A0A1D8PSF7 or A0A1D8PNH7. PMID 11742541, 12423374.
- H2O + NAD + phenylacetaldehyde => 2 H+ + NADH + phenylacetic acid in the cytosol. aldehyde dehydrogenase (phenylacetaldehyde, NAD) (EC 1.2.1.3), encoded by Q59T88 or Q5AEC3 or Q5AI07 or Q5ADR2 or A0A1D8PSW6 or A0A1D8PSW6 or Q5AK46 or A0A1D8PGT5 or A0A1D8PSW6 or A0A1D8PM94. PMID 8801420.
- H2O + 2-Phenylacetamide <=> ammonium + phenylacetic acid in the cytosol. 2-phenylacetamide amidohydrolase (EC 3.5.1.4), encoded by A0A1D8PR62 or Q5AGY1 or A0A1D8PPY3. added after new annotation (PR #142)
- H+ + phenylacetic acid => 4-hydroxyphenyl acetate in the cytosol. R06790, no gene assigned. metabolites observed in metabolomics data (PR #156) | MetaNetX ID curated (PR #220)
- acetyl-CoA + [protein]-L-lysine <=> coenzyme A + H+ + [protein]-N(6)-acetyl-L-lysine in the cytosol. D-amino-acid N-acetyltransferase HPA3 (DNT) (EC 2.3.1.36) (EC 2.3.1.48) (Histone and other protein acetyltransferase 3), encoded by A0A1D8PP99. added after new annotation (PR #142)